# Microbial metabolism in diverse environments - Achromobacter pestifer (part 2 of 3)
KEGG pathway apes01120
Organism: Achromobacter pestifer (Prokaryotes > Bacteria > Betaproteobacteria > Achromobacter)
Derived from the reference map by orthology, which does not show that the pathway is active here.

[Semi-phosphorylative Entner-Doudoroff pathway, gluconate => glycerate-3P (module M00308, partly present)]
Step 1: D-Gluconic acid <=> 2-Dehydro-3-deoxy-D-gluconate. Reaction R01538. No gene is listed for this step.
Step 2: 2-Dehydro-3-deoxy-D-gluconate <=> 2-Dehydro-3-deoxy-6-phospho-D-gluconate. ATP + 2-Dehydro-3-deoxy-D-gluconate <=> ADP + 2-Dehydro-3-deoxy-6-phospho-D-gluconate (R01541, EC 2.7.1.45). Catalysed by 2-dehydro-3-deoxygluconokinase: FOC84_07645.
Step 3: 2-Dehydro-3-deoxy-6-phospho-D-gluconate <=> D-Glyceraldehyde 3-phosphate + Pyruvate (R05605, EC 4.1.2.14). Catalysed by 2-dehydro-3-deoxyphosphogluconate aldolase / (4S)-4-hydroxy-2-oxoglutarate aldolase: FOC84_07650.
Step 4: D-Glyceraldehyde 3-phosphate <=> 3-Phospho-D-glyceroyl phosphate. Reaction R01061 (gap), as in step 3 of module M00165.
Step 5: 3-Phospho-D-glyceroyl phosphate <=> 3-Phospho-D-glycerate. Reaction R01512 (FOC84_20410), as in step 2 of module M00165.

[Assimilatory sulfate reduction, sulfate => H2S (module M00176, partly present)]
Step 1: Sulfate <=> Adenylyl sulfate. ATP + Sulfate <=> Diphosphate + Adenylyl sulfate (R00529, EC 2.7.7.4). Catalysed by sulfate adenylyltransferase subunit 1: FOC84_03845; sulfate adenylyltransferase subunit 2: cysD (FOC84_03850).
Step 2: Adenylyl sulfate <=> 3'-Phosphoadenylyl sulfate. Reaction R00509. No gene is listed for this step.
Step 3: 3'-Phosphoadenylyl sulfate <=> Sulfite. Thioredoxin + 3'-Phosphoadenylyl sulfate <=> Thioredoxin disulfide + Sulfite + Adenosine 3',5'-bisphosphate (R02021, EC 1.8.4.8). Catalysed by phosphoadenosine phosphosulfate reductase: FOC84_03855.
Step 4: Sulfite <=> Hydrogen sulfide. Hydrogen sulfide + 3 NADP+ + 3 H2O <=> Sulfite + 3 NADPH + 3 H+ (R00858, EC 1.8.1.2). Catalysed by sulfite reductase (NADPH) flavoprotein alpha-component: FOC84_24920; sulfite reductase (NADPH) hemoprotein beta-component: FOC84_09945.

[Dimethylsulfoniopropionate (DMSP) degradation, demethylation pathway, DMSP => methanethiol (module M00990, partly present)]
Step 1: S,S-Dimethyl-beta-propiothetin <=> 3-(Methylthio)propanoate. Reaction R10333. No gene is listed for this step.
Step 2: 3-(Methylthio)propanoate <=> 3-(Methylthio)propanoyl-CoA. ATP + 3-(Methylthio)propanoate + CoA <=> AMP + Diphosphate + 3-(Methylthio)propanoyl-CoA (R10820, EC 6.2.1.44). Catalysed by 3-(methylthio)propionyl---CoA ligase: FOC84_00970, FOC84_19980.
Step 3: 3-(Methylthio)propanoyl-CoA <=> 3-(Methylthio)acryloyl-CoA. 3-(Methylthio)propanoyl-CoA + Acceptor <=> 3-(Methylthio)acryloyl-CoA + Reduced acceptor (R11130, EC 1.3.99.41). Catalysed by 3-(methylsulfanyl)propanoyl-CoA dehydrogenase: FOC84_00975, FOC84_03885.
Step 4: 3-(Methylthio)acryloyl-CoA <=> Methanethiol + Acetaldehyde. Reaction R10936. No gene is listed for this step.

[Further reactions]
- Acetyl-CoA <=> Malonyl-CoA. ATP + Acetyl-CoA + HCO3- <=> ADP + Orthophosphate + Malonyl-CoA (R00742, EC 6.4.1.2). Catalysed by acetyl-CoA carboxylase, biotin carboxylase subunit: FOC84_01930, FOC84_05125, accC (FOC84_09395), FOC84_21420; acetyl-CoA carboxylase carboxyl transferase subunit alpha: FOC84_23130; acetyl-CoA carboxylase carboxyl transferase subunit beta: FOC84_04945; acetyl-CoA carboxylase biotin carboxyl carrier protein: FOC84_09400, FOC84_21425.
- 3-Hydroxypropionyl-CoA <=> Propenoyl-CoA. 3-Hydroxypropionyl-CoA <=> Propenoyl-CoA + H2O (R03045, EC 4.2.1.17). Catalysed by enoyl-CoA hydratase: FOC84_10975; 3-hydroxyacyl-CoA dehydrogenase / enoyl-CoA hydratase / 3-hydroxybutyryl-CoA epimerase: FOC84_21310, FOC84_23370.
- Propenoyl-CoA <=> Propanoyl-CoA. Propanoyl-CoA + NADP+ <=> Propenoyl-CoA + NADPH + H+ (R00919, EC 1.3.1.-). Catalysed by acrylyl-CoA reductase (NADPH): FOC84_15210, FOC84_16285.
- Propanoyl-CoA <=> L-erythro-3-Methylmalyl-CoA. Propanoyl-CoA + Glyoxylate <=> L-erythro-3-Methylmalyl-CoA (R00934, EC 4.1.3.24). Catalysed by malyl-CoA/(S)-citramalyl-CoA lyase: FOC84_30065.
- (3S)-Citramalyl-CoA <=> Acetyl-CoA + Pyruvate (R00237, EC 4.1.3.25). Catalysed by malyl-CoA/(S)-citramalyl-CoA lyase: FOC84_30065.
- Acetoacetyl-CoA <=> (R)-3-Hydroxybutanoyl-CoA. (R)-3-Hydroxybutanoyl-CoA + NADP+ <=> Acetoacetyl-CoA + NADPH + H+ (R01977, EC 1.1.1.36). Catalysed by acetoacetyl-CoA reductase: phbB (FOC84_04265), FOC84_05790, phbB (FOC84_17465).
- Oxaloacetate + Acetyl-CoA <=> Citrate. Citrate + CoA <=> Acetyl-CoA + H2O + Oxaloacetate (R00351, EC 2.3.3.1, 2.3.3.5). Catalysed by citrate synthase: FOC84_04425, FOC84_09970, FOC84_18500, FOC84_28860, FOC84_30035; 2-methylcitrate synthase: prpC.
- Isocitrate <=> Oxalosuccinate. Isocitrate + NADP+ <=> Oxalosuccinate + NADPH + H+ (R01899, EC 1.1.1.42). Catalysed by isocitrate dehydrogenase: icd, FOC84_30270.
- Oxalosuccinate <=> 2-Oxoglutarate. Oxalosuccinate <=> 2-Oxoglutarate + CO2 (R00268, EC 1.1.1.42). Catalysed by isocitrate dehydrogenase: icd, FOC84_30270.
- 2-Oxoglutarate <=> L-Glutamate. L-Glutamate + NADP+ + H2O <=> 2-Oxoglutarate + Ammonia + NADPH + H+ (R00248, EC 1.4.1.13, 1.4.1.3, 1.4.1.4). Catalysed by glutamate dehydrogenase (NAD(P)+): FOC84_31490; glutamate dehydrogenase (NADP+): gdhA (FOC84_14330); glutamate synthase (NADPH) large chain: FOC84_11765; glutamate synthase (NADPH) small chain: FOC84_11770.
- D-Lysine <=> 6-Amino-2-oxohexanoate (R13034). Catalysed by D-lysine oxidase: FOC84_29100.
- L-2-Aminoadipate 6-semialdehyde <=> L-2-Aminoadipate (R13037). Catalysed by L-aminoadipate-semialdehyde dehydrogenase: FOC84_22310.
- 2-Oxoadipate <=> (R)-2-Hydroxyglutarate. 2-Oxoadipate + Oxygen <=> (R)-2-Hydroxyglutarate + CO2 (R13011, EC 1.13.11.93). Catalysed by 2-oxoadipate dioxygenase/decarboxylase: FOC84_06305.
- 4-Methylbenzyl alcohol <=> p-Tolualdehyde. 4-Methylbenzyl alcohol + NAD+ <=> p-Tolualdehyde + NADH + H+ (R05282, EC 1.1.1.90). Catalysed by aryl-alcohol dehydrogenase: FOC84_29795.
- 2-Methylbenzyl alcohol <=> 2-Methylbenzaldehyde. 2-Methylbenzyl alcohol + NAD+ <=> 2-Methylbenzaldehyde + NADH + H+ (R05348, EC 1.1.1.90). Catalysed by aryl-alcohol dehydrogenase: FOC84_29795.
- 3-Methylbenzyl alcohol <=> 3-Methylbenzaldehyde. 3-Methylbenzyl alcohol + NAD+ <=> 3-Methylbenzaldehyde + NADH + H+ (R05347, EC 1.1.1.90). Catalysed by aryl-alcohol dehydrogenase: FOC84_29795.
- Acetate <=> Acetyl-CoA. ATP + Acetate + CoA <=> AMP + Diphosphate + Acetyl-CoA (R00235, EC 6.2.1.1). Catalysed by acetyl-CoA synthetase: FOC84_00850, FOC84_04510, acs (FOC84_04685).
- 10-Formyltetrahydrofolate <=> 5,10-Methenyltetrahydrofolate. 5,10-Methenyltetrahydrofolate + H2O <=> 10-Formyltetrahydrofolate + H+ (R01655, EC 3.5.4.9). Catalysed by methylenetetrahydrofolate dehydrogenase (NADP+) / methenyltetrahydrofolate cyclohydrolase: folD (FOC84_32205).
- 5,10-Methenyltetrahydrofolate <=> 5,10-Methylenetetrahydrofolate. 5,10-Methylenetetrahydrofolate + NADP+ <=> 5,10-Methenyltetrahydrofolate + NADPH (R01220, EC 1.5.1.5). Catalysed by methylenetetrahydrofolate dehydrogenase (NADP+) / methenyltetrahydrofolate cyclohydrolase: folD.
- 5,10-Methylenetetrahydrofolate <=> 5-Methyltetrahydrofolate. 5-Methyltetrahydrofolate + NAD+ <=> 5,10-Methylenetetrahydrofolate + NADH + H+ (R07168, EC 1.5.1.54). Catalysed by methylenetetrahydrofolate reductase (NADH): metF (FOC84_14060).
- Benzylsuccinate <=> Benzylsuccinyl-CoA. Benzylsuccinate + Succinyl-CoA <=> Benzylsuccinyl-CoA + Succinate (R05588, EC 2.8.3.15). Catalysed by benzylsuccinate CoA-transferase BbsE subunit: FOC84_07710, FOC84_19020; benzylsuccinate CoA-transferase BbsF subunit: FOC84_07705.
- E-Phenylitaconyl-CoA <=> (2S)-[(R)-Hydroxy(phenyl)methyl]succinyl-CoA. E-Phenylitaconyl-CoA + H2O <=> (2S)-[(R)-Hydroxy(phenyl)methyl]succinyl-CoA (R05599, EC 4.2.1.180). Catalysed by (E)-benzylidenesuccinyl-CoA hydratase: FOC84_07700, FOC84_19010.
- Naphthalene <=> cis-1,2-Dihydronaphthalene-1,2-diol. Naphthalene + Oxygen + NADH + H+ <=> cis-1,2-Dihydronaphthalene-1,2-diol + NAD+ (R02968, EC 1.14.12.12). Catalysed by naphthalene 1,2-dioxygenase ferredoxin component: FOC84_07690.
- (2R)-3-Sulfolactate <=> 3-Sulfopyruvate. (2R)-3-Sulfolactate + NAD+ <=> 3-Sulfopyruvate + NADH + H+ (R07136, EC 1.1.1.37). Catalysed by malate dehydrogenase: FOC84_04460.
- D-Galactonate <=> 2-Dehydro-3-deoxy-D-galactonate. D-Galactonate <=> 2-Dehydro-3-deoxy-D-galactonate + H2O (R03033, EC 4.2.1.6). Catalysed by galactonate dehydratase: dgoD (FOC84_16330).
- 2,3-Dihydroxy-p-cumate <=> 2-Hydroxy-3-carboxy-6-oxo-7-methylocta-2,4-dienoate. 2,3-Dihydroxy-p-cumate + Oxygen <=> 2-Hydroxy-3-carboxy-6-oxo-7-methylocta-2,4-dienoate (R05248, EC 1.13.11.-). Catalysed by 2,3-dihydroxy-p-cumate/2,3-dihydroxybenzoate 3,4-dioxygenase: FOC84_33105.
- 2-Hydroxy-3-carboxy-6-oxo-7-methylocta-2,4-dienoate <=> 2-Hydroxy-6-oxo-7-methylocta-2,4-dienoate. 2-Hydroxy-3-carboxy-6-oxo-7-methylocta-2,4-dienoate <=> 2-Hydroxy-6-oxo-7-methylocta-2,4-dienoate + CO2 (R05377, EC 4.1.1.-). Catalysed by HCOMODA/2-hydroxy-3-carboxy-muconic semialdehyde decarboxylase: FOC84_33100.
- 2-Hydroxycyclohexane-1-carbonyl-CoA <=> 2-Oxocyclohexane-1-carbonyl-CoA. 2-Hydroxycyclohexane-1-carbonyl-CoA + NAD+ <=> 2-Oxocyclohexane-1-carbonyl-CoA + NADH + H+ (R05582, EC 1.1.1.-). Catalysed by 2-hydroxycyclohexanecarboxyl-CoA dehydrogenase: FOC84_15200.
- 3-Oxopropanoate <=> Acetyl-CoA. 3-Oxopropanoate + CoA + NAD+ <=> Acetyl-CoA + CO2 + NADH + H+ (R00705, EC 1.2.1.18, 1.2.1.27). Catalysed by malonate-semialdehyde dehydrogenase (acetylating) / methylmalonate-semialdehyde dehydrogenase: FOC84_04720, FOC84_07100, FOC84_15115, FOC84_17665.
- 3-Oxopropanoate <=> Acetyl-CoA. 3-Oxopropanoate + CoA + NADP+ <=> Acetyl-CoA + CO2 + NADPH + H+ (R00706, EC 1.2.1.18). Catalysed by malonate-semialdehyde dehydrogenase (acetylating) / methylmalonate-semialdehyde dehydrogenase: FOC84_04720, FOC84_07100, FOC84_15115, FOC84_17665.
- (S)-Malate <=> Pyruvate + CO2. (S)-Malate + NADP+ <=> Pyruvate + CO2 + NADPH + H+ (R00216, EC 1.1.1.40). Catalysed by malate dehydrogenase (oxaloacetate-decarboxylating)(NADP+): FOC84_04410, FOC84_19555, FOC84_20380.
- N(alpha)-Acetyl-L-2,4-diaminobutyrate <=> L-2,4-Diaminobutanoate. N(alpha)-Acetyl-L-2,4-diaminobutyrate + H2O <=> L-2,4-Diaminobutanoate + Acetate (R09801, EC 3.5.1.125). Catalysed by N2-acetyl-L-2,4-diaminobutanoate deacetylase: FOC84_08925.
- Benzyl alcohol <=> Benzaldehyde. Benzyl alcohol + NAD+ <=> Benzaldehyde + NADH + H+ (R01763, EC 1.1.1.90). Catalysed by aryl-alcohol dehydrogenase: FOC84_29795.
- Nitrite <=> Ammonia. Ammonia + 3 NADP+ + 2 H2O <=> Nitrite + 3 NADPH + 3 H+ (R00789, EC 1.7.1.4). Catalysed by nitrite reductase [NAD(P)H] large subunit: FOC84_20325.
- Thiosulfate <=> Tetrathionate. 2 Thiosulfate + 2 Ferricytochrome c <=> Tetrathionate + 2 Ferrocytochrome c (R00029, EC 1.8.2.2). Catalysed by thiosulfate dehydrogenase: FOC84_28610.
- Thiosulfate <=> Sulfate. Thiosulfate + 5 H2O + 8 Ferricytochrome c <=> 2 Sulfate + 8 Ferrocytochrome c + 10 H+ (R10151). Catalysed by L-cysteine S-thiosulfotransferase: soxA (FOC84_18840); L-cysteine S-thiosulfotransferase: soxX (FOC84_18845); S-sulfosulfanyl-L-cysteine sulfohydrolase: soxB (FOC84_18855); sulfane dehydrogenase subunit SoxC: soxC (FOC84_18820); sulfur-oxidizing protein SoxY: soxY (FOC84_18830); sulfur-oxidizing protein SoxZ: soxZ (FOC84_18835); S-disulfanyl-L-cysteine oxidoreductase SoxD: FOC84_18825.
- Anthranilate <=> Catechol. Anthranilate + Oxygen + NADH + H+ <=> Catechol + Ammonia + CO2 + NAD+ (R00823, EC 1.14.12.1). Catalysed by anthranilate 1,2-dioxygenase large subunit: FOC84_00555; anthranilate 1,2-dioxygenase small subunit: FOC84_00560.
- Anthranilate <=> Catechol. Anthranilate + Oxygen + NADPH + H+ <=> Catechol + Ammonia + CO2 + NADP+ (R00825, EC 1.14.12.1). Catalysed by anthranilate 1,2-dioxygenase large subunit: FOC84_00555; anthranilate 1,2-dioxygenase small subunit: FOC84_00560.
- Salicylate <=> 2,5-Dihydroxybenzoate. Salicylate + NADH + Oxygen + H+ <=> 2,5-Dihydroxybenzoate + NAD+ + H2O (R07709, EC 1.14.13.172). Catalysed by naphthalene 1,2-dioxygenase ferredoxin component: FOC84_07690; salicylate 5-hydroxylase large subunit: FOC84_07680; salicylate 5-hydroxylase small subunit: FOC84_07685.
- Salicylate <=> 2,5-Dihydroxybenzoate. Salicylate + NADPH + Oxygen + H+ <=> 2,5-Dihydroxybenzoate + NADP+ + H2O (R07710, EC 1.14.13.172). Catalysed by naphthalene 1,2-dioxygenase ferredoxin component: FOC84_07690; salicylate 5-hydroxylase large subunit: FOC84_07680; salicylate 5-hydroxylase small subunit: FOC84_07685.
- Hydrogen sulfide <=> Sulfur. Hydrogen sulfide + 2 Ferricytochrome c <=> Sulfur + 2 Ferrocytochrome c + 2 H+ (R09499, EC 1.8.2.3). Catalysed by sulfide dehydrogenase [flavocytochrome c] flavoprotein chain: FOC84_18815.
- Acetaldehyde <=> Acetate. Acetaldehyde + NAD+ + H2O <=> Acetate + NADH + H+ (R00710, EC 1.2.1.3). Catalysed by aldehyde dehydrogenase (NAD+): FOC84_32720; alcohol / (R,R)-butanediol / aldehyde dehydrogenase: FOC84_26480.
- Acetate <=> Acetyl-CoA. ATP + Acetate + CoA <=> ADP + Acetyl-CoA + Orthophosphate (R00229, EC 6.2.1.13). Catalysed by acetate---CoA ligase (ADP-forming): FOC84_04105, FOC84_16280, FOC84_18495, FOC84_18910, FOC84_23805, FOC84_29465, FOC84_29680.
- Acetaldehyde <=> Acetate. Acetaldehyde + NADP+ + H2O <=> Acetate + NADPH + H+ (R00711, EC 1.2.1.-). Catalysed by aldehyde dehydrogenase: FOC84_11170.
- Glycolate <=> Glyoxylate. Glycolate + Oxygen <=> Glyoxylate + Hydrogen peroxide (R00475, EC 1.1.3.15). Catalysed by glycolate dehydrogenase FAD-linked subunit: FOC84_03015; glycolate dehydrogenase FAD-binding subunit: glcE (FOC84_03010); glycolate dehydrogenase iron-sulfur subunit: glcF (FOC84_03005).
- Glycolate <=> Glyoxylate. Glycolate + Acceptor <=> Glyoxylate + Reduced acceptor (R00476, EC 1.1.99.14). Catalysed by glycolate dehydrogenase FAD-linked subunit: FOC84_03015; glycolate dehydrogenase FAD-binding subunit: glcE; glycolate dehydrogenase iron-sulfur subunit: glcF.
- Succinate <=> Succinyl-CoA. Succinyl-CoA + Acetate <=> Acetyl-CoA + Succinate (R10343, EC 2.8.3.18). Catalysed by succinyl-CoA:acetate CoA-transferase: FOC84_21745.
- Fumarate + Acetoacetate <=> 4-Fumarylacetoacetate. Acetoacetate + Fumarate <=> 4-Fumarylacetoacetate + H2O (R01364, EC 3.7.1.2). Catalysed by fumarylacetoacetase: fahA (FOC84_17800), fahA (FOC84_22870); fumarylacetoacetate (FAA) hydrolase: FOC84_08190, FOC84_32595.
- (S)-Malate <=> Glyoxylate. (S)-Malate + CoA <=> Acetyl-CoA + H2O + Glyoxylate (R00472, EC 2.3.3.9). Catalysed by malate synthase: FOC84_13570.
- Pyruvate <=> Phosphoenolpyruvate. ATP + Pyruvate <=> ADP + Phosphoenolpyruvate (R00200, EC 2.7.1.40). Catalysed by pyruvate kinase: pyk (FOC84_08015).
- Phosphoenolpyruvate <=> 3-Phosphonopyruvate (R00661, EC 5.4.2.9). Catalysed by phosphoenolpyruvate phosphomutase: FOC84_21880.
- Phosphonoacetaldehyde <=> Acetaldehyde. Phosphonoacetaldehyde + H2O <=> Acetaldehyde + Orthophosphate (R00747, EC 3.11.1.1). Catalysed by phosphonoacetaldehyde hydrolase: FOC84_03460.
- Phosphoenolpyruvate <=> Enolpyruvoyl-2-diphospho-5'-guanosine. Phosphoenolpyruvate + GTP <=> Enolpyruvoyl-2-diphospho-5'-guanosine + Diphosphate (R12646, EC 2.7.7.105). Catalysed by 2-phospho-L-lactate/phosphoenolpyruvate guanylyltransferase: cofC.
- Enolpyruvoyl-2-diphospho-5'-guanosine + 7,8-Didemethyl-8-hydroxy-5-deazariboflavin <=> Dehydro coenzyme F420-0. Enolpyruvoyl-2-diphospho-5'-guanosine + 7,8-Didemethyl-8-hydroxy-5-deazariboflavin <=> GMP + Dehydro coenzyme F420-0 (R12648, EC 2.7.8.28). Catalysed by LPPG:FO 2-phospho-L-lactate transferase: FOC84_15065.
- Pyruvate <=> Acetyl-CoA. Pyruvate + CoA + NAD+ <=> Acetyl-CoA + CO2 + NADH + H+ (R00209, EC 1.2.1.104). Catalysed by pyruvate dehydrogenase E1 component: aceE (FOC84_00925), mdeB (FOC84_04405), aceE (FOC84_29975), aceE (FOC84_32190); dihydrolipoyl dehydrogenase: lpdA (FOC84_04360), lpdA (FOC84_09795), FOC84_28405, lpdA (FOC84_32180), lpdA (FOC84_32630); pyruvate dehydrogenase E2 component (dihydrolipoyllysine-residue acetyltransferase): FOC84_09790, aceF (FOC84_32185).
- Pyruvate + Succinate semialdehyde <=> 2,4-Dihydroxyhept-2-enedioate. Succinate semialdehyde + Pyruvate <=> 2,4-Dihydroxyhept-2-enedioate (R01647, EC 4.1.2.52). Catalysed by 4-hydroxy-2-oxoheptanedioate aldolase: hpaI (FOC84_25010).
- Succinate semialdehyde <=> Succinate. Succinate semialdehyde + NAD+ + H2O <=> Succinate + NADH + H+ (R00713, EC 1.2.1.16). Catalysed by succinate-semialdehyde dehydrogenase / glutarate-semialdehyde dehydrogenase: FOC84_13290, FOC84_15490, FOC84_18975, FOC84_22125, FOC84_23510, FOC84_26095, FOC84_29445.
- Succinate semialdehyde <=> Succinate. Succinate semialdehyde + NADP+ + H2O <=> Succinate + NADPH + H+ (R00714, EC 1.2.1.16, 1.2.1.79). Catalysed by succinate-semialdehyde dehydrogenase / glutarate-semialdehyde dehydrogenase: FOC84_13290, FOC84_15490, FOC84_18975, FOC84_22125, FOC84_23510, FOC84_26095, FOC84_29445.
- (S)-3-Hydroxybutanoyl-CoA <=> Acetoacetyl-CoA. (S)-3-Hydroxybutanoyl-CoA + NADP+ <=> Acetoacetyl-CoA + NADPH + H+ (R01976, EC 1.1.1.157). Catalysed by 3-hydroxybutyryl-CoA dehydrogenase: FOC84_00605, FOC84_01460, FOC84_10790, FOC84_15705, FOC84_16775, FOC84_16780, FOC84_24355.
- 2-Hydroxymuconate semialdehyde <=> 3-Carboxy-2-hydroxymuconate semialdehyde. 2-Hydroxymuconate semialdehyde + CO2 <=> 3-Carboxy-2-hydroxymuconate semialdehyde (R02763, EC 4.1.1.-). Catalysed by HCOMODA/2-hydroxy-3-carboxy-muconic semialdehyde decarboxylase: FOC84_33100.
- 4-Methylcatechol <=> 3-Methyl-cis,cis-hexadienedioate. 4-Methylcatechol + Oxygen <=> 3-Methyl-cis,cis-hexadienedioate (R05299, EC 1.13.11.1). Catalysed by catechol 1,2-dioxygenase: FOC84_03570, FOC84_30100.
- 3-Methyl-cis,cis-hexadienedioate <=> 3-Methylmuconolactone (R09229, EC 5.5.1.1). Catalysed by muconate cycloisomerase: FOC84_03575.
- Oxaloacetate <=> Phosphoenolpyruvate. GTP + Oxaloacetate <=> GDP + Phosphoenolpyruvate + CO2 (R00431, EC 4.1.1.32). Catalysed by phosphoenolpyruvate carboxykinase (GTP): FOC84_00845.
- Oxaloacetate <=> Phosphoenolpyruvate. ITP + Oxaloacetate <=> IDP + Phosphoenolpyruvate + CO2 (R00726, EC 4.1.1.32). Catalysed by phosphoenolpyruvate carboxykinase (GTP): FOC84_00845.
- Adipyl-CoA <=> 5-Carboxy-2-pentenoyl-CoA. Adipyl-CoA + FAD <=> 5-Carboxy-2-pentenoyl-CoA + FADH2 (R06943, EC 1.3.99.-). Catalysed by acyl-CoA dehydrogenase: FOC84_10800, FOC84_16305.
- L-Glutamate <=> L-Glutamine. 2 L-Glutamate + NADP+ <=> L-Glutamine + 2-Oxoglutarate + NADPH + H+ (R00114, EC 1.4.1.13). Catalysed by glutamate synthase (NADPH) large chain: FOC84_11765; glutamate synthase (NADPH) small chain: FOC84_11770.
- L-Glutamate <=> 2-Oxoglutarate. L-Glutamate + NAD+ + H2O <=> 2-Oxoglutarate + Ammonia + NADH + H+ (R00243, EC 1.4.1.3). Catalysed by glutamate dehydrogenase (NAD(P)+): FOC84_31490.
- 2-Oxoglutarate <=> Succinyl-CoA. 2-Oxoglutarate + CoA + NAD+ <=> Succinyl-CoA + CO2 + NADH + H+ (R08549, EC 1.2.1.105). Catalysed by 2-oxoglutarate dehydrogenase E1 component: FOC84_04370; dihydrolipoyl dehydrogenase: lpdA, FOC84_28405; 2-oxoglutarate dehydrogenase E2 component (dihydrolipoamide succinyltransferase): odhB (FOC84_04365).
- 4-Aminobutanoate <=> Succinate semialdehyde. 4-Aminobutanoate + 2-Oxoglutarate <=> Succinate semialdehyde + L-Glutamate (R01648, EC 2.6.1.19). Catalysed by 4-aminobutyrate aminotransferase: FOC84_23515; 4-aminobutyrate aminotransferase / (S)-3-amino-2-methylpropionate transaminase / 5-aminovalerate transaminase: gabT.
- L-Glutamate <=> L-Glutamyl-tRNA(Glu). tRNA(Glu) + L-Glutamate + ATP <=> L-Glutamyl-tRNA(Glu) + Diphosphate + AMP (R05578, EC 6.1.1.17). Catalysed by glutamyl-tRNA synthetase: FOC84_09290.
- L-Glutamyl-tRNA(Glu) <=> (S)-4-Amino-5-oxopentanoate. L-Glutamyl-tRNA(Glu) + NADPH + H+ <=> (S)-4-Amino-5-oxopentanoate + tRNA(Glu) + NADP+ (R04109, EC 1.2.1.70). Catalysed by glutamyl-tRNA reductase: FOC84_15635.
- (S)-4-Amino-5-oxopentanoate <=> 5-Aminolevulinate. 5-Aminolevulinate <=> (S)-4-Amino-5-oxopentanoate (R02272, EC 5.4.3.8). Catalysed by glutamate-1-semialdehyde 2,1-aminomutase: hemL (FOC84_09520), FOC84_16590.
- 5-Aminolevulinate <=> Porphobilinogen. 2 5-Aminolevulinate <=> Porphobilinogen + 2 H2O (R00036, EC 4.2.1.24). Catalysed by porphobilinogen synthase: hemB (FOC84_13445).
- Porphobilinogen <=> Hydroxymethylbilane. 4 Porphobilinogen + H2O <=> Hydroxymethylbilane + 4 Ammonia (R00084, EC 2.5.1.61). Catalysed by hydroxymethylbilane synthase: hemC (FOC84_03165).
- Hydroxymethylbilane <=> Uroporphyrinogen III. Hydroxymethylbilane <=> Uroporphyrinogen III + H2O (R03165, EC 4.2.1.75). Catalysed by uroporphyrinogen-III synthase: FOC84_03160.
- Uroporphyrinogen III <=> Precorrin 2. 2 S-Adenosyl-L-methionine + Uroporphyrinogen III <=> 2 S-Adenosyl-L-homocysteine + Precorrin 2 (R03194, EC 2.1.1.107). Catalysed by uroporphyrin-III C-methyltransferase / precorrin-2 dehydrogenase / sirohydrochlorin ferrochelatase: FOC84_06395, cobA (FOC84_06435), cobA (FOC84_20300); uroporphyrin-III C-methyltransferase: FOC84_03155.
- Precorrin 2 <=> Sirohydrochlorin. Precorrin 2 + NAD+ <=> Sirohydrochlorin + NADH + H+ (R03947, EC 1.3.1.76). Catalysed by uroporphyrin-III C-methyltransferase / precorrin-2 dehydrogenase / sirohydrochlorin ferrochelatase: FOC84_06395, cobA.
- Isocitrate <=> Glyoxylate. Isocitrate <=> Succinate + Glyoxylate (R00479, EC 4.1.3.1). Catalysed by isocitrate/methylisocitrate lyase: aceA.
- 3-Phospho-D-glycerate <=> 3-Phosphonooxypyruvate. 3-Phospho-D-glycerate + NAD+ <=> 3-Phosphonooxypyruvate + NADH + H+ (R01513, EC 1.1.1.95). Catalysed by D-3-phosphoglycerate dehydrogenase / 2-oxoglutarate reductase: FOC84_07245, serA (FOC84_10065), FOC84_24875, FOC84_28990.
- D-Ribose 5-phosphate <=> 5-Phospho-alpha-D-ribose 1-diphosphate. ATP + D-Ribose 5-phosphate <=> AMP + 5-Phospho-alpha-D-ribose 1-diphosphate (R01049, EC 2.7.6.1). Catalysed by ribose-phosphate pyrophosphokinase: FOC84_17855, FOC84_18630.
- D-Lysine <=> 6-Amino-2-oxohexanoate. D-Lysine + 2-Oxo acid <=> 6-Amino-2-oxohexanoate + D-Amino acid (R02851, EC 2.6.1.21). Catalysed by D-alanine transaminase: FOC84_13870, FOC84_26175.
- L-Serine <=> O-Acetyl-L-serine. L-Serine + Acetyl-CoA <=> O-Acetyl-L-serine + CoA (R00586, EC 2.3.1.30). Catalysed by serine O-acetyltransferase: FOC84_23495.
- L-Serine <=> 5,10-Methylenetetrahydromethanopterin. L-Serine + 5,6,7,8-Tetrahydromethanopterin <=> 5,10-Methylenetetrahydromethanopterin + Glycine + H2O (R09099, EC 2.1.2.1). Catalysed by glycine hydroxymethyltransferase: FOC84_09170, FOC84_16975.
- 2-Phospho-D-glycerate <=> 3-Phospho-D-glycerate (R01518, EC 5.4.2.11). Catalysed by 2,3-bisphosphoglycerate-dependent phosphoglycerate mutase: gpmA (FOC84_14810); 2,3-bisphosphoglycerate-dependent phosphoglycerate mutase: FOC84_21005.
- alpha-D-Glucose 6-phosphate <=> beta-D-Fructose 6-phosphate (R02740, EC 5.3.1.9). Catalysed by glucose-6-phosphate isomerase: pgi.
- cis-1,2-Dihydroxy-4-methylcyclohexa-3,5-diene-1-carboxylate <=> 4-Methylcatechol. cis-1,2-Dihydroxy-4-methylcyclohexa-3,5-diene-1-carboxylate + NADP+ <=> 4-Methylcatechol + CO2 + NADPH + H+ (R05293, EC 1.3.1.67). Catalysed by dihydroxycyclohexadiene carboxylate dehydrogenase: FOC84_03560.
- Homogentisate <=> 4-Maleylacetoacetate. Homogentisate + Oxygen <=> 4-Maleylacetoacetate (R02519, EC 1.13.11.5). Catalysed by homogentisate 1,2-dioxygenase: FOC84_17805.
- 4-Maleylacetoacetate <=> 4-Fumarylacetoacetate (R03181, EC 5.2.1.2). Catalysed by maleylacetoacetate isomerase: maiA (FOC84_03685), maiA (FOC84_09625), maiA (FOC84_32600).
- Benzene-1,2,4-triol <=> 2-Maleylacetate. Benzene-1,2,4-triol + Oxygen <=> 2-Maleylacetate (R03891, EC 1.13.11.37). Catalysed by hydroxyquinol 1,2-dioxygenase: FOC84_24825.
- Benzene-1,2,4-triol <=> 3-Hydroxy-cis,cis-muconate. Benzene-1,2,4-triol + Oxygen <=> 3-Hydroxy-cis,cis-muconate (R04061, EC 1.13.11.37). Catalysed by hydroxyquinol 1,2-dioxygenase: FOC84_24825.
- 2,5-Dihydroxybenzoate <=> Maleylpyruvate. 2,5-Dihydroxybenzoate + Oxygen <=> Maleylpyruvate (R02656, EC 1.13.11.4). Catalysed by gentisate 1,2-dioxygenase: gtdA (FOC84_09615), FOC84_10240.
- 3-Fumarylpyruvate <=> Fumarate + Pyruvate. 3-Fumarylpyruvate + H2O <=> Fumarate + Pyruvate (R01085, EC 3.7.1.20). Catalysed by fumarylpyruvate hydrolase: FOC84_03095, FOC84_09620.
- 4-Hydroxybenzoate <=> Phenol. 4-Hydroxybenzoate <=> Phenol + CO2 (R01238, EC 4.1.1.61). Catalysed by flavin prenyltransferase: FOC84_15655.
- Formate <=> CO2. Formate + NAD+ <=> H+ + CO2 + NADH (R00519, EC 1.17.1.9). Catalysed by formate dehydrogenase major subunit: fdnG (FOC84_11250), fdhF (FOC84_20080); formate dehydrogenase iron-sulfur subunit: fdxH (FOC84_11245), FOC84_20085; formate dehydrogenase subunit delta: FOC84_20070; formate dehydrogenase subunit gamma: FOC84_11240, FOC84_20090.
- Benzoyl-CoA <=> 2,3-Epoxy-2,3-dihydrobenzoyl-CoA. Benzoyl-CoA + NADPH + H+ + Oxygen <=> 2,3-Epoxy-2,3-dihydrobenzoyl-CoA + NADP+ + H2O (R09555, EC 1.14.13.208). Catalysed by benzoyl-CoA 2,3-epoxidase subunit A: boxA (FOC84_20835); benzoyl-CoA 2,3-epoxidase subunit B: boxB (FOC84_20830).
- 4-Hydroxybenzoate <=> 4-Hydroxybenzoyl-CoA. 4-Hydroxybenzoyl-CoA + H2O <=> 4-Hydroxybenzoate + CoA (R01301, EC 3.1.2.23). Catalysed by 4-hydroxybenzoyl-CoA thioesterase: FOC84_09575.
- Benzoate <=> Benzoyl-CoA. ATP + Benzoate + CoA <=> AMP + Diphosphate + Benzoyl-CoA (R01422, EC 6.2.1.25). Catalysed by benzoate-CoA ligase: FOC84_20810.
- 2,3-Dihydroxybenzoate <=> Catechol. 2,3-Dihydroxybenzoate <=> Catechol + CO2 (R00821, EC 4.1.1.46). Catalysed by 2,3-dihydroxybenzoate decarboxylase: FOC84_00580.
- 2,3-Dihydroxybenzoate <=> 3-Carboxy-2-hydroxymuconate semialdehyde. 2,3-Dihydroxybenzoate + Oxygen <=> 3-Carboxy-2-hydroxymuconate semialdehyde (R01507, EC 1.13.11.14). Catalysed by 2,3-dihydroxy-p-cumate/2,3-dihydroxybenzoate 3,4-dioxygenase: FOC84_33105.
- 3-Hydroxybenzoate <=> 2,5-Dihydroxybenzoate. 3-Hydroxybenzoate + Oxygen + NADH + H+ <=> 2,5-Dihydroxybenzoate + NAD+ + H2O (R02589, EC 1.14.13.24). Catalysed by 3-hydroxybenzoate 6-monooxygenase: FOC84_09645.
- 2,3-Dihydroxytoluene <=> 2-Hydroxy-6-keto-2,4-heptadienoate. 2,3-Dihydroxytoluene + Oxygen <=> 2-Hydroxy-6-keto-2,4-heptadienoate (R04089, EC 1.13.11.2). Catalysed by catechol 2,3-dioxygenase: FOC84_00340.
- S-(Hydroxymethyl)glutathione <=> S-Formylglutathione. S-(Hydroxymethyl)glutathione + NAD+ <=> S-Formylglutathione + NADH + H+ (R06983, EC 1.1.1.284). Catalysed by S-(hydroxymethyl)glutathione dehydrogenase / alcohol dehydrogenase: FOC84_11460.
- S-Formylglutathione <=> Formate. S-Formylglutathione + H2O <=> Formate + Glutathione (R00527, EC 3.1.2.12). Catalysed by S-formylglutathione hydrolase: fghA (FOC84_11755).
- Toluene <=> o-Cresol. Toluene + Oxygen + NADH + H+ <=> o-Cresol + NAD+ + H2O (R03560, EC 1.14.13.243). Catalysed by phenol/toluene 2-monooxygenase (NADH) P3/A3: FOC84_00365; phenol/toluene 2-monooxygenase (NADH) P1/A1: FOC84_00375; phenol/toluene 2-monooxygenase (NADH) P2/A2: FOC84_00370; phenol/toluene 2-monooxygenase (NADH) P4/A4: FOC84_00360; phenol/toluene 2-monooxygenase (NADH) P5/A5: FOC84_00355; phenol/toluene 2-monooxygenase (NADH) P0/A0: FOC84_00380.
- o-Cresol <=> 2,3-Dihydroxytoluene. o-Cresol + Oxygen + NADH + H+ <=> 2,3-Dihydroxytoluene + NAD+ + H2O (R03608, EC 1.14.13.243). Catalysed by phenol/toluene 2-monooxygenase (NADH) P3/A3: FOC84_00365; phenol/toluene 2-monooxygenase (NADH) P1/A1: FOC84_00375; phenol/toluene 2-monooxygenase (NADH) P2/A2: FOC84_00370; phenol/toluene 2-monooxygenase (NADH) P4/A4: FOC84_00360; phenol/toluene 2-monooxygenase (NADH) P5/A5: FOC84_00355; phenol/toluene 2-monooxygenase (NADH) P0/A0: FOC84_00380.
- D-Gluconic acid <=> 2-Keto-D-gluconic acid. D-Gluconic acid + FAD <=> 2-Keto-D-gluconic acid + FADH2 (R01741, EC 1.1.99.3). Catalysed by gluconate 2-dehydrogenase alpha chain: FOC84_27145; gluconate 2-dehydrogenase gamma chain: FOC84_27140; gluconate 2-dehydrogenase (acceptor) , cytochrome c subunit: FOC84_27150.
- L-Aspartate 4-semialdehyde <=> (2S,4S)-4-Hydroxy-2,3,4,5-tetrahydrodipicolinate. L-Aspartate 4-semialdehyde + Pyruvate <=> (2S,4S)-4-Hydroxy-2,3,4,5-tetrahydrodipicolinate + H2O (R10147, EC 4.3.3.7). Catalysed by 4-hydroxy-tetrahydrodipicolinate synthase: FOC84_04925, FOC84_06930, FOC84_09020, dapA (FOC84_13610), FOC84_16420, FOC84_16950, FOC84_22825.
- Ectoine <=> 5-Hydroxyectoine. Ectoine + 2-Oxoglutarate + Oxygen <=> 5-Hydroxyectoine + Succinate + CO2 (R08050, EC 1.14.11.55). Catalysed by ectoine hydroxylase: thpD (FOC84_02190).
- (2S,3S)-2-Acetamido-3-hydroxy-4-aminobutyrate <=> 4-Amino-L-allothreonine. (2S,3S)-2-Acetamido-3-hydroxy-4-aminobutyrate + H2O <=> 4-Amino-L-allothreonine + Acetate (R13639, EC 3.5.1.125). Catalysed by N2-acetyl-L-2,4-diaminobutanoate deacetylase: FOC84_08925.
- 2-Oxohept-3-enedioate <=> 2,4-Dihydroxyhept-2-enedioate. 2-Oxohept-3-enedioate + H2O <=> 2,4-Dihydroxyhept-2-enedioate (R04132, EC 4.2.1.-). Catalysed by 2-oxo-hept-3-ene-1,7-dioate hydratase: hpaH (FOC84_25015).
- Pimeloyl-CoA <=> 6-Carboxyhex-2-enoyl-CoA. Pimeloyl-CoA + NAD+ <=> 6-Carboxyhex-2-enoyl-CoA + NADH + H+ (R05311, EC 1.3.1.62). Catalysed by pimeloyl-CoA dehydrogenase large subunit: FOC84_18930, FOC84_27315; pimeloyl-CoA dehydrogenase small subunit: FOC84_27310.
- 3-Hydroxypimeloyl-CoA <=> 3-Oxopimeloyl-CoA. 3-Hydroxypimeloyl-CoA + NAD+ <=> 3-Oxopimeloyl-CoA + NADH + H+ (R05305, EC 1.1.1.35). Catalysed by 3-hydroxyacyl-CoA dehydrogenase / enoyl-CoA hydratase / 3-hydroxybutyryl-CoA epimerase: FOC84_21310, FOC84_23370; 3-hydroxyacyl-CoA dehydrogenase: FOC84_05115, FOC84_11145, FOC84_18870, FOC84_23360, FOC84_27325.
- 3-Oxopimeloyl-CoA <=> Glutaryl-CoA. 3-Oxopimeloyl-CoA + CoA <=> Glutaryl-CoA + Acetyl-CoA (R05586, EC 2.3.1.16). Catalysed by acetyl-CoA acyltransferase: FOC84_27320, FOC84_23355, FOC84_25865, FOC84_26985, FOC84_32835.
- (S)-Allantoin <=> Allantoate. (S)-Allantoin + H2O <=> Allantoate (R02425, EC 3.5.2.5). Catalysed by allantoinase: FOC84_33175; allantoinase: puuE (FOC84_04385), FOC84_05565.
- Ammonia <=> L-Glutamine. ATP + L-Glutamate + Ammonia <=> ADP + Orthophosphate + L-Glutamine (R00253, EC 6.3.1.2). Catalysed by glutamine synthetase: FOC84_00210, FOC84_13060.
- Urate <=> 5-Hydroxyisourate. Urate + NADH + H+ + Oxygen <=> 5-Hydroxyisourate + NAD+ + H2O (R09514, EC 1.14.13.113). Catalysed by FAD-dependent urate hydroxylase: FOC84_26700.
- Acrylic acid <=> Propenoyl-CoA. Acetyl-CoA + Acrylic acid <=> Acetate + Propenoyl-CoA (R05509, EC 2.8.3.12). Catalysed by glutaconate CoA-transferase, subunit A: FOC84_23265; glutaconate CoA-transferase, subunit B: FOC84_23270.
- Acrylic acid <=> Acrylamide. Acrylic acid + Ammonia <=> Acrylamide + H2O (R05551, EC 3.5.1.4). Catalysed by amidase: FOC84_02560, FOC84_11015, FOC84_18560, FOC84_21820, FOC84_27175, FOC84_27930, FOC84_33255.
- Sulfite <=> Sulfate. Sulfite + H2O + 2 Ferricytochrome c <=> Sulfate + 2 Ferrocytochrome c + 2 H+ (R00528, EC 1.8.2.1). Catalysed by sulfite dehydrogenase (cytochrome) subunit A: FOC84_11375.
- Sulfite <=> Sulfate. Sulfite + Oxygen + H2O <=> Sulfate + Hydrogen peroxide (R00533, EC 1.8.3.1). Catalysed by sulfite oxidase: FOC84_29810.
- Hydrogen sulfide <=> Polysulfide. n Hydrogen sulfide + n Quinone <=> Polysulfide + n Hydroquinone (R10152, EC 1.8.5.4). Catalysed by sulfide:quinone oxidoreductase: FOC84_14225, FOC84_24775.
- 3-Oxoadipate <=> 2-Maleylacetate. 3-Oxoadipate + NAD+ <=> 2-Maleylacetate + NADH + H+ (R02988, EC 1.3.1.32). Catalysed by maleylacetate reductase: FOC84_25365.
- 3-Oxoadipate <=> 2-Maleylacetate. 3-Oxoadipate + NADP+ <=> 2-Maleylacetate + NADPH + H+ (R02989, EC 1.3.1.32). Catalysed by maleylacetate reductase: FOC84_25365.
- 3-Oxoadipate <=> 3-Oxoadipyl-CoA. Succinyl-CoA + 3-Oxoadipate <=> Succinate + 3-Oxoadipyl-CoA (R02990, EC 2.8.3.6). Catalysed by 3-oxoadipate CoA-transferase, alpha subunit: FOC84_01945, FOC84_05100, FOC84_15685, FOC84_19050, FOC84_20705; 3-oxoadipate CoA-transferase, beta subunit: FOC84_01940, FOC84_05095, FOC84_15680, FOC84_19045, FOC84_20700.
- Methanol <=> Formaldehyde. Methanol + NAD+ <=> Formaldehyde + NADH + H+ (R00605, EC 1.1.1.244). Catalysed by methanol dehydrogenase: FOC84_29750.
- Anthranilate <=> Anthraniloyl-CoA. ATP + Anthranilate + CoA <=> AMP + Diphosphate + Anthraniloyl-CoA (R00982, EC 6.2.1.32). Catalysed by 2-aminobenzoate-CoA ligase: FOC84_09580.
- Anthraniloyl-CoA <=> 2-Amino-5-oxocyclohex-1-enecarbonyl-CoA. Anthraniloyl-CoA + Oxygen + 2 NADH + 2 H+ <=> 2-Amino-5-oxocyclohex-1-enecarbonyl-CoA + H2O + 2 NAD+ (R03998, EC 1.14.13.40). Catalysed by anthraniloyl-CoA monooxygenase: FOC84_09600.
- Anthraniloyl-CoA <=> 2-Amino-5-oxocyclohex-1-enecarbonyl-CoA. Anthraniloyl-CoA + Oxygen + 2 NADPH + 2 H+ <=> 2-Amino-5-oxocyclohex-1-enecarbonyl-CoA + H2O + 2 NADP+ (R03999, EC 1.14.13.40). Catalysed by anthraniloyl-CoA monooxygenase: FOC84_09600.
- Thiosulfate <=> Sulfite. Thiosulfate + Cyanide ion <=> Sulfite + Thiocyanate (R01931, EC 2.8.1.1). Catalysed by thiosulfate/3-mercaptopyruvate sulfurtransferase: FOC84_03500.
- Thiosulfate <=> Tetrathionate. Tetrathionate + 2 e- <=> 2 Thiosulfate (R10150). Catalysed by tetrathionate reductase subunit A: ttrA (FOC84_00700); tetrathionate reductase subunit B: FOC84_00710; tetrathionate reductase subunit C: nrfD (FOC84_00705).
- Parapyruvate <=> Pyruvate. Parapyruvate <=> 2 Pyruvate (R00008, EC 4.1.3.17). Catalysed by 4-hydroxy-4-methyl-2-oxoglutarate aldolase: FOC84_28995.
- D-Glucose 1-phosphate <=> UDP-glucose. UTP + D-Glucose 1-phosphate <=> Diphosphate + UDP-glucose (R00289, EC 2.7.7.9). Catalysed by UTP--glucose-1-phosphate uridylyltransferase: galU (FOC84_07365).
